1074049.0 (lanl/friendlyNets): Phenylalanine metabolism
Organism: Candidatus Burkholderia crenata
5 reactions and 9 genes.
The model file names no subsystems; reactions are grouped by the subsystem or pathway that their identifiers have in BiGG, VMH, KEGG or MetaCyc, so a group may be only a fragment of its pathway.

1. acetaldehyde:NAD+ oxidoreductase (CoA-acetylating) (rxn00171_c0), EC 1.2.1.10
   Acetaldehyde + NAD + CoA <=> NADH + Acetyl-CoA + H+  (cytosol)
   Genes: WP_050382931.1

2. Succinyl-CoA:acetyl-CoA C-acyltransferase (rxn00598_c0), EC 2.3.1.-, 2.3.1.16, 2.3.1.174
   Acetyl-CoA + 5 H+ + Succinyl-CoA => CoA + 3-Oxoadipyl-CoA  (cytosol)
   Genes: WP_050381654.1

3. (S)-3-hydroxyacyl-CoA:NAD+ oxidoreductase (rxn04750_c0), EC 1.1.1.157, 1.1.1.35
   (3S)-3-Hydroxyadipyl-CoA + NAD + 4 H+ <=> NADH + 3-Oxoadipyl-CoA  (cytosol)
   Genes: WP_050382117.1

4. L-Phenylalanine:2-oxoglutarate aminotransferase (rxn00493_c0), EC 2.6.1.1, 2.6.1.5, 2.6.1.57
   2-Oxoglutarate + L-Phenylalanine <=> Phenylpyruvate + L-Glutamate  (cytosol)
   Genes: WP_082191948.1 or (WP_050381192.1 and (WP_050381666.1 or WP_082191948.1))

5. phenylacetyl-CoA:oxygen oxidoreductase (1,2-epoxidizing) (rxn16679_c0), EC 1.14.13.149
   Phenylacetyl-CoA + NADPH + O2 + H+ => 2-(1,2-Epoxy-1,2-dihydrophenyl)acetyl-CoA + H2O + NADP  (cytosol)
   Genes: WP_082191832.1 or WP_082191831.1 or WP_082191833.1

Genes: WP_050382931.1, WP_050382117.1, WP_050381654.1, WP_082191948.1, WP_050381192.1, WP_050381666.1, WP_082191832.1, WP_082191831.1, WP_082191833.1